# Cardiolipin Biosynthesis CL(a-13:0/i-19:0/a-21:0/i-17:0) (SMP0047596, PW048502)

Organism: Homo sapiens
Category: Disease

## Summary
Cardiolipin (CL) is an important component of the inner mitochondrial membrane where it constitutes about 20% of the total lipid composition. It is essential for the optimal function of numerous enzymes that are involved in mitochondrial energy metabolism. (Wikipedia) Cardiolipin biosynthesis occurs mainly in the mitochondria, but there also exists an alternative synthesis route for CDP-diacylglycerol that takes place in the endoplasmic reticulum. This second route may supplement this pathway. All membrane-localized enzymes are coloured dark green in the image. First, dihydroxyacetone phosphate (or glycerone phosphate) from glycolysis is used by the cytosolic enzyme glycerol-3-phosphate dehydrogenase [NAD(+)] to synthesize sn-glycerol 3-phosphate. Second, the mitochondrial outer membrane enzyme glycerol-3-phosphate acyltransferase esterifies an acyl-group to the sn-1 position of sn-glycerol 3-phosphate to form 1-acyl-sn-glycerol 3-phosphate (lysophosphatidic acid or LPA). Third, the enzyme 1-acyl-sn-glycerol-3-phosphate acyltransferase converts LPA into phosphatidic acid (PA or 1,2-diacyl-sn-glycerol 3-phosphate) by esterifying an acyl-group to the sn-2 position of the glycerol backbone. PA is then transferred to the inner mitochondrial membrane to continue cardiolipin synthesis. Fourth, magnesium-dependent phosphatidate cytidylyltransferase catalyzes the conversion of PA into CDP-diacylglycerol. Fifth, CDP-diacylglycerol--glycerol-3-phosphate 3-phosphatidyltransferase synthesizes phosphatidylglycerophosphate (PGP). Sixth, phosphatidylglycerophosphatase and protein-tyrosine phosphatase dephosphorylates PGP to form phosphatidylglycerol (PG). Last, cardiolipin synthase catalyzes the synthesis of cardiolipin by transferring a phosphatidyl group from a second CDP-diacylglycerol to PG. It requires a divalent metal cation cofactor. Newly synthesized cardiolipins undergo remodeling, a process carried out by the enzyme tafazzin. A mutated tafazzin gene disrupts this post-synthetic remodeling and causes Barth syndrome (BTHS), an X-linked human disease (PMID: 16973164). BTHS patients seem to lack acyl specificity and consequently, many potential cardiolipin species can exist (PMID: 16226238).

## Proteins
Phosphatidate cytidylyltransferase 2 (CDS2, O95674); Cardiolipin synthase (CRLS1, Q9UJA2); CDP-diacylglycerol--glycerol-3-phosphate 3-phosphatidyltransferase, mitochondrial (PGS1, Q32NB8); Glycerol-3-phosphate acyltransferase 1, mitochondrial (GPAM, Q9HCL2); Glycerol-3-phosphate dehydrogenase [NAD(+)], cytoplasmic (GPD1, P21695); Phosphatidylglycerophosphatase and protein-tyrosine phosphatase 1 (PTPMT1, Q8WUK0); 1-acyl-sn-glycerol-3-phosphate acyltransferase epsilon (AGPAT5, Q9NUQ2)

## Metabolites
Anteisotridecanoyl-CoA; CDP-DG(a-13:0/i-19:0); CDP-DG(a-21:0/i-17:0); CL(a-13:0/i-19:0/a-21:0/i-17:0); Coenzyme A; Cytidine monophosphate; Cytidine triphosphate; Dihydroxyacetone phosphate; Glycerol 3-phosphate; Hydrogen Ion; Isononadecanoyl-CoA; LPA(a-13:0/0:0); NAD; NADH; PA(a-13:0/i-19:0); PG(a-13:0/i-19:0); PGP(a-13:0/i-19:0); Phosphate; Pyrophosphate; Water

## Reactions and transport
1. NADH + Dihydroxyacetone phosphate + Hydrogen Ion => NAD + Glycerol 3-phosphate; catalysed by Glycerol-3-phosphate dehydrogenase [NAD(+)], cytoplasmic (GPD1)
2. Anteisotridecanoyl-CoA + Glycerol 3-phosphate => Coenzyme A + LPA(a-13:0/0:0); catalysed by Glycerol-3-phosphate acyltransferase 1, mitochondrial (GPAM)
3. LPA(a-13:0/0:0) + Isononadecanoyl-CoA => Coenzyme A + PA(a-13:0/i-19:0); catalysed by 1-acyl-sn-glycerol-3-phosphate acyltransferase epsilon (AGPAT5)
4. Cytidine triphosphate + PA(a-13:0/i-19:0) => CDP-DG(a-13:0/i-19:0) + Pyrophosphate; catalysed by Phosphatidate cytidylyltransferase 2 (CDS2); EC 2.7.7.41
5. CDP-DG(a-13:0/i-19:0) + Glycerol 3-phosphate => Cytidine monophosphate + PGP(a-13:0/i-19:0); catalysed by CDP-diacylglycerol--glycerol-3-phosphate 3-phosphatidyltransferase, mitochondrial (PGS1); EC 2.7.8.5
6. Water + PGP(a-13:0/i-19:0) => PG(a-13:0/i-19:0) + Phosphate; catalysed by Phosphatidylglycerophosphatase and protein-tyrosine phosphatase 1 (PTPMT1)
7. PG(a-13:0/i-19:0) + CDP-DG(a-21:0/i-17:0) => Cytidine monophosphate + CL(a-13:0/i-19:0/a-21:0/i-17:0); catalysed by Cardiolipin synthase (CRLS1)

## Linked pathways
Glycolysis via Dihydroxyacetone phosphate

## References
PMID 16678169, PMID 21173190, PMID 22409430, PMID 18238778, PMID 16460752, PMID 24549054, PMID 7772607, PMID 14702039, PMID 17974005